mouse brain-specific GEM (BaloniLab/iMiceBrain), a genome-scale metabolic model of Mus musculus: subsystems with one or two reactions

Lipoate metabolism
1. Dihydrolipoyl Dehydrogenase (HMR_6397)
   H+ + NADH + Lipoate ⇌ NAD+ + Dihydrolipoamide  (cytoplasm)
   Genes: Dld

Cytochrome metabolism
1. Fatty Acid Omega-Hydroxylase (FAH3_1)
   Oxygen + NADPH + Hexadecanoate (N-C16:0) → H2O + NADP+ + Omega Hydroxy Hexadecanoate (N-C16:0)  (cytoplasm)
   Genes: Cyp4a31 or Cyp4a32 or Cyp4a10

Butanoate metabolism
1. Acyl-CoA dehydrogenase (butanoyl-CoA), mitochondrial (ACOAD1fm), EC 1.3.3.6, 1.3.8.1, 1.3.8.7, 1.3.99.-, 1.3.99.3
   FAD + Butanoyl Coenzyme A → FADH2 + Crotonoyl Coenzyme A  (mitochondrion)
   Genes: Acadsb or Acads or Acadm or Acad11 or Acad8 or Acad9

Vitamin E metabolism
1. HMR 6500 (HMR_6500)
   Ubiquinone-10 [mitochondrion] + Alpha-Tocopheryl Hydroquinone [cytoplasm] ⇌ Ubiquinol-10 [mitochondrion] + Alpha-Tocopheryl Quinone [cytoplasm]
2. RE2327 (RE2327C)
   Ubiquinone-10 + Alpha-Tocopheryl Hydroquinone ⇌ Alpha-Tocopheryl Quinone + Ubiquinol-10  (cytoplasm)

Nucleotide metabolism
1. Nucleoside-Triphosphate Diphosphatase (HMR_3966)
   H2O + ATP → H+ + AMP + Diphosphate  (mitochondrion)
   Genes: Itpa

Nucleotide sugar metabolism
1. UDP-D-glucuronate decarboxylase, Golgi apparatus (UDPGLDCg), EC 4.1.1.35
   H+ + Uridine-5'-Diphosphate-Glucuronate → CO2 + Uridine-5'-Diphosphate-Alpha-D-Xylose  (Golgi apparatus)
   Genes: Uxs1